One subsystem of 2015_04_30_model (marichards/methanococcus), a genome-scale metabolic model of an organism or community that the file does not name: 3 reactions and 2 genes.
The model file names no subsystems; reactions are grouped by the subsystem or pathway that their identifiers have in BiGG, VMH, KEGG or MetaCyc, so a group may be only a fragment of its pathway.

1. R-Tartrate hydro-lyase, EC 4.2.1.32, 4.2.1.81
   Tartrate -> H2O + Oxaloacetate  (cytosol)
   Genes: mmp1548 or mmp0130

2. glycolaldehyde:NAD+ oxidoreductase, EC 1.2.1.21
   H2O + NAD + Glycolaldehyde -> 2 H + NADH + Glycolate  (cytosol)

3. Glycolate:NAD+ oxidoreductase, EC 1.1.1.26, 1.1.1.29
   NAD + Glycolate <-> H + NADH + Glyoxalate  (cytosol)

Subsystem: Glyoxylate and dicarboxylate metabolism